Cardiolipin Biosynthesis CL(18:2(9Z,12Z)/22:6(4Z,7Z,10Z,13Z,16Z,19Z)/18:1(9Z)/18:0) (SMP0342762)

Organism: Mus musculus
Category: Metabolite Pathway / Metabolic

Description:
Cardiolipin (CL) is an important component of the inner mitochondrial membrane where it constitutes about 20% of the total lipid composition. It is essential for the optimal function of numerous enzymes that are involved in mitochondrial energy metabolism (Wikipedia). Cardiolipin biosynthesis occurs mainly in the mitochondria, but there also exists an alternative synthesis route for CDP-diacylglycerol that takes place in the endoplasmic reticulum. This second route may supplement this pathway. All membrane-localized enzymes are coloured dark green in the image. First, dihydroxyacetone phosphate (or glycerone phosphate) from glycolysis is used by the cytosolic enzyme glycerol-3-phosphate dehydrogenase [NAD(+)] to synthesize sn-glycerol 3-phosphate. Second, the mitochondrial outer membrane enzyme glycerol-3-phosphate acyltransferase esterifies an acyl-group to the sn-1 position of sn-glycerol 3-phosphate to form 1-acyl-sn-glycerol 3-phosphate (lysophosphatidic acid or LPA). Third, the enzyme 1-acyl-sn-glycerol-3-phosphate acyltransferase converts LPA into phosphatidic acid (PA or 1,2-diacyl-sn-glycerol 3-phosphate) by esterifying an acyl-group to the sn-2 position of the glycerol backbone. PA is then transferred to the inner mitochondrial membrane to continue cardiolipin synthesis. Fourth, magnesium-dependent phosphatidate cytidylyltransferase catalyzes the conversion of PA into CDP-diacylglycerol. Fifth, CDP-diacylglycerol--glycerol-3-phosphate 3-phosphatidyltransferase synthesizes phosphatidylglycerophosphate (PGP). Sixth, phosphatidylglycerophosphatase and protein-tyrosine phosphatase dephosphorylates PGP to form phosphatidylglycerol (PG). Last, cardiolipin synthase catalyzes the synthesis of cardiolipin by transferring a phosphatidyl group from a second CDP-diacylglycerol to PG. It requires a divalent metal cation cofactor.

References:
PMID 3027100, PMID 3755721, PMID 3015943, PMID 1721057, PMID 16682971, PMID 16141072